seed.pwy451 in an organism or community that the file does not name
Subsystem of Bacillota_E_sp_3 (MetabioinfomicsLab/Sanguineti_2025_code), a genome-scale metabolic model of an organism or community that the file does not name. It holds 8 reactions and 4 genes.

1. 1-Deoxy-D-xylulose-5-phosphate pyruvate-lyase (carboxylating) (rxn03909_c0), EC 2.2.1.7, 4.1.3.37
   H+ + Pyruvate + Glyceraldehyde3-phosphate -> CO2 + 1-deoxy-D-xylulose5-phosphate  (cytosol)
   Genes: mca_mca_bin_173119_contig_73677_2042_180

2. 1-Deoxy-D-xylulose-5-phosphate isomeroreductase (rxn03958_c0), EC 1.1.1.267
   NADP + 2-C-methyl-D-erythritol4-phosphate <-> H+ + NADPH + 1-deoxy-D-xylulose5-phosphate  (cytosol)
   Genes: mca_mca_bin_173119_contig_1664_4460_3360

3. (E)-4-hydroxy-3-methylbut-2-en-1-yl-diphosphate:protein-disulfide (rxn06991_c0), EC 1.17.7.1, 1.17.4.3
   2-C-methyl-D-erythritol2-4-cyclodiphosphate + Protein dithiol -> H2O + 1-Hydroxy-2-methyl-2-butenyl 4-diphosphate + Protein disulfide  (cytosol)
   Genes: mca_mca_bin_173119_contig_1664_2197_1163

4. isopentenyl-diphosphate:NAD(P)+ oxidoreductase (rxn04113_c0), EC 1.17.1.2, 1.17.7.4
   H+ + NADPH + 1-Hydroxy-2-methyl-2-butenyl 4-diphosphate -> H2O + NADP + Isopentenyldiphosphate  (cytosol)
   Genes: mca_mca_bin_173119_contig_79632_3497_2646

5. dimethyallyl diphosphate:NADP+ oxidoreductase (rxn04996_c0), EC 1.17.1.2, 1.17.7.4
   H+ + NADPH + 1-Hydroxy-2-methyl-2-butenyl 4-diphosphate -> H2O + NADP + DMAPP  (cytosol)
   Genes: mca_mca_bin_173119_contig_79632_3497_2646

6. 1-hydroxy-2-methyl-2-(E)-butenyl 4-diphosphate reductase (dmpp) (rxn08352_c0), EC 1.17.1.2, 1.17.7.4
   H2O + NAD + DMAPP -> H+ + NADH + 1-Hydroxy-2-methyl-2-butenyl 4-diphosphate  (cytosol)
   Genes: mca_mca_bin_173119_contig_79632_3497_2646

7. isopentenyl-diphosphate:NAD+ oxidoreductase (rxn08756_c0), EC 1.17.1.2, 1.17.7.4
   H+ + NADH + 1-Hydroxy-2-methyl-2-butenyl 4-diphosphate -> H2O + NAD + Isopentenyldiphosphate  (cytosol)
   Genes: mca_mca_bin_173119_contig_79632_3497_2646

8. (E)-4-hydroxy-3-methylbut-2-enyl-diphosphate synthase (rxn26477_c0), EC 1.17.7.1, 1.17.4.3
   2 H+ + 2 Reducedferredoxin + 2-C-methyl-D-erythritol2-4-cyclodiphosphate -> H2O + 1-Hydroxy-2-methyl-2-butenyl 4-diphosphate + 2 Oxidizedferredoxin  (cytosol)
   Genes: mca_mca_bin_173119_contig_1664_2197_1163

Genes: mca_mca_bin_173119_contig_73677_2042_180, mca_mca_bin_173119_contig_1664_4460_3360, mca_mca_bin_173119_contig_79632_3497_2646, mca_mca_bin_173119_contig_1664_2197_1163